One subsystem of Clostridium difficile 630 (csbl/Jenior_CdifficileGENRE_2021), a genome-scale metabolic model of Clostridioides difficile 630: 3 reactions and 6 genes.
The model file names no subsystems; reactions are grouped by the subsystem or pathway that their identifiers have in BiGG, VMH, KEGG or MetaCyc, so a group may be only a fragment of its pathway.

1. 5,10-Methylenetetrahydrofolate:glycine hydroxymethyltransferase, EC 2.1.2.1
   H2O + Glycine + 5-10-Methylenetetrahydrofolate ⇌ L-Serine + Tetrahydrofolate  (cytosol)
   Genes: 272563.8.peg.2853 or 272563.8.peg.2962

2. Choline monooxygenase (NADP), EC 1.1.1.-, 1.1.1.1
   NADP + Choline ⇌ NADPH + H+ + Betaine aldehyde  (cytosol)
   Genes: 272563.8.peg.3111 or 272563.8.peg.3150 or 272563.8.peg.3249 or 272563.8.peg.354

3. choline dehydrogenase, EC 1.1.1.1
   NAD + Choline ⇌ NADH + H+ + Betaine aldehyde  (cytosol)
   Genes: 272563.8.peg.3111 or 272563.8.peg.3150 or 272563.8.peg.3249 or 272563.8.peg.354

Genes: 272563.8.peg.2853, 272563.8.peg.2962, 272563.8.peg.3111, 272563.8.peg.3150, 272563.8.peg.3249, 272563.8.peg.354

Subsystem: Glycine, serine and threonine metabolism